# 2-Acyl-sn-glycero-3-phosphoglycerol (N-C14:1) metabolism (SMP0680453)

Organism: Campylobacter lari
Category: Metabolite Pathway / Metabolic
Propagated by homology from SMP0653534

## Description
The metabolism of 1-Acyl-sn-glycero-3-phosphoethanolamine compounds represents a tightly coordinated sequence of biosynthetic and degradative processes that connect lipid metabolism with central carbon pathways such as glycolysis. The pathway typically begins with the formation of glycerol 3-phosphate, generated through the NADPH-dependent reduction of dihydroxyacetone phosphate (DHAP) by glycerol-3-phosphate dehydrogenase, linking the lipid pathway to glycolytic intermediates. This glycerol 3-phosphate then serves as a foundational scaffold for phospholipid biosynthesis. In the first acylation step, glycerol-3-phosphate acyltransferase transfers an acyl group from a corresponding acyl-CoA (such as lauroyl-, myristoyl-, or palmitoyl-CoA) to the sn-1 position, producing a lysophosphatidic acid (LysoPA) species. A second acyl chain, typically unsaturated, is added at the sn-2 position by 1-acylglycerol-3-phosphate O-acyltransferase, forming a fully acylated phosphatidic acid (PA). This PA is then activated by CDP-diglyceride synthetase using cytidine triphosphate (CTP) to yield CDP-diacylglycerol (CDP-DG), a key intermediate in the biosynthesis of phospholipids. Through the action of phosphatidylserine synthase, L-serine is incorporated to form phosphatidylserine (PS), which is subsequently decarboxylated by phosphatidylserine decarboxylase to produce phosphatidylethanolamine (PE). This PE can then undergo N-acylation of its ethanolamine headgroup, catalyzed by phospholipase A1, which transfers an additional acyl group (often saturated) from an acyl-CoA to form 1-Acyl-sn-glycero-3-phosphoethanolamine (N-acyl-PE). At this point, the N-acyl-PE molecule may function as a membrane-associated signaling or structural lipid. However, it can also be routed back into central metabolism. Glycerophosphoryl diester phosphodiesterase hydrolyzes the compound to yield 1-acyl-sn-glycerol 3-phosphate, ethanolamine, and a proton. The liberated ethanolamine is further catabolized by ethanolamine ammonia-lyase, which converts it into acetaldehyde and ammonia. Acetaldehyde is then oxidized by acetaldehyde dehydrogenase in the presence of NAD⁺ and Coenzyme A to form acetyl-CoA, a core metabolic intermediate that feeds directly into the TCA cycle or glycolysis via the acetyl-CoA.